blankName (saracardoso/Metabolic_Models): Transport reactions (part 18 of 20)
Organism: Homo sapiens
4034 reactions and 586 genes.

reaction | equation | compartment | EC | gene rule | PMID
Adenosine Transport Cnt3 | adenosine [extracellular] + H+ [extracellular] ⇌ adenosine [cytosol] + H+ [cytosol] | several | - | SLC29A4 or SLC28A3 | -
MAR05042 | inosine [cytosol] → inosine [extracellular] | several | - | SLC29A1 or SLC29A2 | 12838422, 12006583, 14747464, 16595656, 17187757, 17279066, 7479738 Closed in the default model.
MAR06353 | inosine [extracellular] + Na+ [extracellular] → inosine [cytosol] + Na+ [cytosol] | several | - | SLC28A2 or SLC28A3 | 12856181, 10772724 Closed in the default model.
MAR06357 | inosine [extracellular] + 2 Na+ [extracellular] → inosine [cytosol] + 2 Na+ [cytosol] | several | - | SLC28A3 | 12856181 Closed in the default model.
Inosine Transport in via Proton Symport, Reversible | H+ [extracellular] + inosine [extracellular] → H+ [cytosol] + inosine [cytosol] | several | - | SLC28A3 | - Closed in the default model.
MAR04861 | inositol [cytosol] ⇌ inositol [extracellular] | several | - | SLC2A13 | 10785372, 1313850, 1992775, 3085711, 7822436, 8240303
MAR08911 | inositol [extracellular] + Na+ [extracellular] → inositol [cytosol] + Na+ [cytosol] | several | - | SLC5A3 | -
MAR04860 | inositol [cytosol] → inositol [endoplasmic reticulum] | several | - | - | 10785372, 1313850, 1992775, 3085711, 7822436, 8240303
MAR08912 | inositol [extracellular] + 2 Na+ [extracellular] → inositol [cytosol] + 2 Na+ [cytosol] | several | - | SLC5A11 or SLC5A3 | -
MAR09611 | H+ [extracellular] + inositol [extracellular] → H+ [cytosol] + inositol [cytosol] | several | - | SLC2A13 | - Closed in the default model.
MAR04958 | ribose [cytosol] ⇌ ribose [extracellular] | several | - | - | 15234337
Ribose Transport in via Proton Symporter | H+ [extracellular] + ribose [extracellular] → H+ [cytosol] + ribose [cytosol] | several | - | - | 15234337 Closed in the default model.
MAR04983 | Na+ [extracellular] + thymidine [extracellular] → Na+ [cytosol] + thymidine [cytosol] | several | - | SLC28A1 | 12856181, 10772724 Closed in the default model.
MAR05034 | thymidine [cytosol] ⇌ thymidine [extracellular] | several | - | SLC29A1 or SLC29A2 | 12838422, 12006583, 14747464, 16595656, 17187757, 17279066, 7479738
MAR06356 | 2 Na+ [extracellular] + thymidine [extracellular] → 2 Na+ [cytosol] + thymidine [cytosol] | several | - | SLC28A3 | 12856181 Closed in the default model.
MAR05033 | thymidine [cytosol] ⇌ thymidine [mitochondria] | several | - | SLC29A1 | 12838422, 12006583, 14747464, 16595656, 17187757, 17279066, 7479738
MAR07726 | thymidine [cytosol] ⇌ thymidine [lysosome] | several | - | SLC29A3 | -
Thymidine Transport in via Proton Symport Reversible | H+ [extracellular] + thymidine [extracellular] → H+ [cytosol] + thymidine [cytosol] | several | - | SLC28A3 | - Closed in the default model.
MAR04989 | nicotinate [cytosol] ⇌ nicotinate [extracellular] | several | - | - | 17928533
Transport of Nicotinate | H+ [extracellular] + nicotinate [extracellular] → H+ [cytosol] + nicotinate [cytosol] | several | - | SLC22A13 | 18411268, 15728713 Closed in the default model.
Nicotinate Transport by Smct1 | Na+ [extracellular] + nicotinate [extracellular] → Na+ [cytosol] + nicotinate [cytosol] | several | - | SLC5A8 | - Closed in the default model.
MAR04992 | creatine [cytosol] ⇌ creatine [extracellular] | several | - | SLC6A8 | 11165387, 12110547, 12145274, 15918910, 3896131, 9386672
MAR08429 | creatine [extracellular] + 2 Na+ [extracellular] → creatine [cytosol] + 2 Na+ [cytosol] | several | - | SLC6A8 | - Closed in the default model.
MAR08428 | creatine [cytosol] → creatine [mitochondria] | several | - | - | - Closed in the default model.
MAR05003 | cytidine [cytosol] → cytidine [extracellular] | several | - | SLC29A1 or SLC29A2 | 12838422, 12006583, 14747464, 16595656, 17187757, 17279066, 7479738 Closed in the default model.
MAR05038 | cytidine [extracellular] + Na+ [extracellular] → cytidine [cytosol] + Na+ [cytosol] | several | - | SLC28A1 | 12856181, 10772724 Closed in the default model.
MAR07723 | cytidine [cytosol] ⇌ cytidine [mitochondria] | several | - | SLC29A1 | -
MAR08447 | cytidine [cytosol] → cytidine [nucleus] | several | - | - | - Closed in the default model.
MAR07722 | cytidine [cytosol] ⇌ cytidine [lysosome] | several | - | SLC29A3 | -
MAR06361 | cytidine [extracellular] + 2 Na+ [extracellular] → cytidine [cytosol] + 2 Na+ [cytosol] | several | - | SLC28A3 | 12856181
Cytidine Transport in via Proton Symport, Reversible | cytidine [extracellular] + H+ [extracellular] → cytidine [cytosol] + H+ [cytosol] | several | - | SLC28A3 | - Closed in the default model.
MAR05008 | deoxyuridine [cytosol] ⇌ deoxyuridine [extracellular] | several | - | SLC29A1 or SLC29A2 | 12838422, 12006583, 14747464, 16595656, 17187757, 17279066, 7479738
MAR06352 | deoxyuridine [extracellular] + Na+ [extracellular] → deoxyuridine [cytosol] + Na+ [cytosol] | several | - | SLC28A2 or SLC28A1 or SLC28A3 | 12856181, 10772724 Closed in the default model.
MAR08868 | deoxyuridine [cytosol] → deoxyuridine [nucleus] | several | - | - | - Closed in the default model.
MAR06362 | deoxyuridine [extracellular] + 2 Na+ [extracellular] → deoxyuridine [cytosol] + 2 Na+ [cytosol] | several | - | SLC28A3 | 12856181 Closed in the default model.
MAR05013 | spermine [cytosol] ⇌ spermine [extracellular] | several | - | SLC22A1 | 1526979
Spermine Transport via Proton Antiport | H+ [cytosol] + spermine [extracellular] → H+ [extracellular] + spermine [cytosol] | several | - | - | 21749716 Closed in the default model.
MAR05021 | ascorbate [extracellular] + Na+ [extracellular] → ascorbate [cytosol] + Na+ [cytosol] | several | - | SLC23A2 or SLC23A1 | 14977409 Closed in the default model.
MAR08618 | ascorbate [cytosol] ⇌ ascorbate [extracellular] | several | - | - | -
MAR06275 | ascorbate [extracellular] + 2 Na+ [extracellular] → ascorbate [cytosol] + 2 Na+ [cytosol] | several | - | SLC23A2 or SLC23A1 | 12845532 Closed in the default model.
Transport of L-Ascorbate by Svct1 Or Svct2 Transporter | ascorbate [extracellular] + ATP [cytosol] + H2O [cytosol] + 2 Na+ [extracellular] → ADP [cytosol] + ascorbate [cytosol] + H+ [cytosol] + 2 Na+ [cytosol] + Pi [cytosol] | several | - | SLC23A2 or SLC23A1 | 18094143, 11396616, 17222174 Closed in the default model.
MAR05035 | uridine [cytosol] ⇌ uridine [extracellular] | several | - | SLC29A1 or SLC29A2 | 12838422, 12006583, 14747464, 16595656, 17187757, 17279066, 7479738
MAR06351 | Na+ [extracellular] + uridine [extracellular] → Na+ [cytosol] + uridine [cytosol] | several | - | SLC28A2 or SLC28A1 | 12856181, 10772724 Closed in the default model.
MAR07719 | uridine [cytosol] ⇌ uridine [mitochondria] | several | - | SLC29A1 | -
MAR08862 | uridine [cytosol] → uridine [nucleus] | several | - | - | - Closed in the default model.
MAR07718 | uridine [cytosol] ⇌ uridine [lysosome] | several | - | SLC29A3 | -
MAR06358 | 2 Na+ [extracellular] + uridine [extracellular] → 2 Na+ [cytosol] + uridine [cytosol] | several | - | SLC28A3 | 12856181 Closed in the default model.
Uridine Transport in via Proton Symport Reversible | H+ [extracellular] + uridine [extracellular] → H+ [cytosol] + uridine [cytosol] | several | - | SLC28A3 | - Closed in the default model.
MAR05039 | deoxyadenosine [extracellular] + Na+ [extracellular] → deoxyadenosine [cytosol] + Na+ [cytosol] | several | - | SLC28A1 | 12856181, 10772724 Closed in the default model.
MAR06367 | deoxyadenosine [cytosol] → deoxyadenosine [extracellular] | several | - | SLC29A1 or SLC29A2 | 12838422, 12006583, 14747464, 16595656, 17187757, 17279066, 7479738 Closed in the default model.
MAR06363 | deoxyadenosine [extracellular] + 2 Na+ [extracellular] → deoxyadenosine [cytosol] + 2 Na+ [cytosol] | several | - | SLC28A3 | 12856181 Closed in the default model.
MAR05040 | deoxycytidine [extracellular] + Na+ [extracellular] → deoxycytidine [cytosol] + Na+ [cytosol] | several | - | SLC28A1 | 12856181, 10772724 Closed in the default model.
MAR06368 | deoxycytidine [cytosol] ⇌ deoxycytidine [extracellular] | several | - | SLC29A1 or SLC29A2 | 12838422, 12006583, 14747464, 16595656, 17187757, 17279066, 7479738
MAR06364 | deoxycytidine [extracellular] + 2 Na+ [extracellular] → deoxycytidine [cytosol] + 2 Na+ [cytosol] | several | - | SLC28A3 | 12856181 Closed in the default model.
MAR08475 | deoxycytidine [cytosol] ⇌ deoxycytidine [mitochondria] | several | - | SLC29A1 or SLC29A2 | 12838422, 12006583, 14747464, 16595656, 17187757, 17279066, 7479738
MAR08476 | deoxycytidine [cytosol] ⇌ deoxycytidine [nucleus] | several | - | SLC29A1 or SLC29A2 | 12838422, 12006583, 14747464, 16595656, 17187757, 17279066, 7479738
MAR05041 | deoxyguanosine [extracellular] + Na+ [extracellular] → deoxyguanosine [cytosol] + Na+ [cytosol] | several | - | SLC28A2 | 12856181, 10772724 Closed in the default model.
MAR06366 | deoxyguanosine [cytosol] → deoxyguanosine [extracellular] | several | - | SLC29A1 or SLC29A2 | 12838422, 12006583, 14747464, 16595656, 17187757, 17279066, 7479738 Closed in the default model.
MAR06359 | deoxyguanosine [extracellular] + 2 Na+ [extracellular] → deoxyguanosine [cytosol] + 2 Na+ [cytosol] | several | - | SLC28A3 | 12856181 Closed in the default model.
MAR04997 | deoxyguanosine [cytosol] → deoxyguanosine [mitochondria] | several | - | SLC29A1 or SLC29A2 | 12006583, 16595656, 17187757, 3566277
MAR05444 | ATP [cytosol] + H2O [cytosol] + S-glutathionyl-2-4-dinitrobenzene [cytosol] → ADP [cytosol] + H+ [cytosol] + Pi [cytosol] + S-glutathionyl-2-4-dinitrobenzene [extracellular] | several | - | ABCC5 | - Closed in the default model.
MAR05445 | ATP [cytosol] + H2O [cytosol] + S-glutathionyl-ethacrynic acid [cytosol] → ADP [cytosol] + H+ [cytosol] + Pi [cytosol] + S-glutathionyl-ethacrynic acid [extracellular] | several | - | ABCC5 | - Closed in the default model.
MAR05987 | Fe2+ [extracellular] + H+ [extracellular] → Fe2+ [cytosol] + H+ [cytosol] | several | - | SLC11A1 or SLC11A2 or SLC40A1 | 14530970
MAR09197 | Fe2+ [cytosol] → Fe2+ [extracellular] | several | - | SLC40A1 | - Closed in the default model.
MAR05420 | Fe2+ [cytosol] → Fe2+ [mitochondria] | several | - | SLC25A37 or SLC25A28 | -
Transport of Iron (Fe2+), Mitochondrial | Fe2+ [cytosol] + H+ [inner mitochondria] → Fe2+ [mitochondria] + H+ [mitochondria] | several | - | - | 10383398, 12755454 Closed in the default model.
MAR05989 | H+ [extracellular] + zinc [extracellular] → H+ [cytosol] + zinc [cytosol] | several | - | SLC7A6 or SLC39A14 or SLC11A2 or SLC39A8 or SLC39A5 or SLC39A6 or SLC39A3 or SLC39A1 or SLC39A4 or SLC39A2 or SLC39A10 | 14530970
MAR06370 | zinc [cytosol] → zinc [extracellular] | several | - | SLC30A1 | 12748859
MAR06059 | H+ [extracellular] + thiamin [extracellular] → H+ [cytosol] + thiamin [cytosol] | several | - | SLC19A2 or SLC19A3 | 14770311 Closed in the default model.
Transport of Thiamine | ATP [cytosol] + H2O [cytosol] + thiamin [cytosol] → ADP [cytosol] + H+ [cytosol] + Pi [cytosol] + thiamin [extracellular] | several | - | - | 10964259, 8254515 Closed in the default model.
Thiamine Transprot (Passive - Red Blood Cell) | thiamin [extracellular] → thiamin [cytosol] | several | - | - | 21749716 Closed in the default model.
Thiamine Transport in via Proton Antiport | H+ [cytosol] + thiamin [extracellular] ⇌ H+ [extracellular] + thiamin [cytosol] | several | - | SLC19A2 or SLC19A3 | -
MAR06109 | bilirubin [extracellular] + HCO3- [cytosol] + S-glutathionyl-2-4-dinitrobenzene [cytosol] → bilirubin [cytosol] + HCO3- [extracellular] + S-glutathionyl-2-4-dinitrobenzene [extracellular] | several | - | SLCO1A2 and SLCO1B3 | 14579113, 11076396 Closed in the default model.
MAR06110 | bilirubin [extracellular] + HCO3- [cytosol] + S-glutathionyl-ethacrynic acid [cytosol] → bilirubin [cytosol] + HCO3- [extracellular] + S-glutathionyl-ethacrynic acid [extracellular] | several | - | SLCO1A2 and SLCO1B3 | 14579113, 11076396 Closed in the default model.
MAR06185 | HCO3- [cytosol] + prostaglandin D2 [extracellular] + S-glutathionyl-2-4-dinitrobenzene [cytosol] → HCO3- [extracellular] + prostaglandin D2 [cytosol] + S-glutathionyl-2-4-dinitrobenzene [extracellular] | several | - | SLCO1B1 | 14579113, 11076396 Closed in the default model.
MAR06186 | HCO3- [cytosol] + prostaglandin D2 [extracellular] + S-glutathionyl-ethacrynic acid [cytosol] → HCO3- [extracellular] + prostaglandin D2 [cytosol] + S-glutathionyl-ethacrynic acid [extracellular] | several | - | SLCO1B1 | 14579113, 11076396 Closed in the default model.
MAR06200 | HCO3- [cytosol] + prostaglandin F2alpha [extracellular] + S-glutathionyl-2-4-dinitrobenzene [cytosol] → HCO3- [extracellular] + prostaglandin F2alpha [cytosol] + S-glutathionyl-2-4-dinitrobenzene [extracellular] | several | - | SLCO1B1 | 14579113, 11076396 Closed in the default model.
MAR06354 | deoxyinosine [extracellular] + Na+ [extracellular] → deoxyinosine [cytosol] + Na+ [cytosol] | several | - | SLC28A2 or SLC28A3 | 12856181, 10772724 Closed in the default model.
MAR06369 | deoxyinosine [cytosol] → deoxyinosine [extracellular] | several | - | SLC29A1 or SLC29A2 | 12838422, 12006583, 14747464, 16595656, 17187757, 17279066, 7479738 Closed in the default model.
MAR06365 | deoxyinosine [extracellular] + 2 Na+ [extracellular] → deoxyinosine [cytosol] + 2 Na+ [cytosol] | several | - | SLC28A3 | 12856181
MAR06991 | nitrite [cytosol] ⇌ nitrite [extracellular] | several | - | - | -
Nitrite Dioxide Transport, Assumed Diffusion | H+ [extracellular] + nitrite [extracellular] → H+ [cytosol] + nitrite [cytosol] | several | - | - | - Closed in the default model.
MAR07629 | ATP [cytosol] + 2 Ca2+ [cytosol] + H2O [cytosol] → ADP [cytosol] + 2 Ca2+ [extracellular] + H+ [cytosol] + Pi [cytosol] | several | 3.6.3.8 | ATP2C1 or ATP2B4 or ATP2C2 or ATP2B3 or ATP2B1 or ATP2A3 or ATP2B2 or ATP2A2 or ATP2A1 | - Closed in the default model.
Na+/Ca2+-NH4+ Antiport | Ca2+ [extracellular] + 4 Na+ [cytosol] + NH4+ [extracellular] → Ca2+ [cytosol] + 4 Na+ [extracellular] + NH4+ [cytosol] | several | - | SLC24A1 or SLC24A2 | 10484410, 10662833, 11294880, 12379639, 14770312, 9478004 Closed in the default model.
MAR07630 | Ca2+ [cytosol] + 3 Na+ [extracellular] → Ca2+ [extracellular] + 3 Na+ [cytosol] | several | - | SLC8A3 or SLC8A2 or SLC8A1 | - Closed in the default model.
Calcium (Ca+2) Transport via Diffusion (Extracellular to Cytosol) | Ca2+ [extracellular] → Ca2+ [cytosol] | several | - | - | 21749716 Closed in the default model.
MAR07631 | Ca2+ [cytosol] + K+ [cytosol] + 4 Na+ [extracellular] → Ca2+ [extracellular] + K+ [extracellular] + 4 Na+ [cytosol] | several | - | SLC24A1 or SLC24A4 or SLC24A2 or SLC24A3 or SLC24A5 | - Closed in the default model.
MAR07632 | Ca2+ [cytosol] + 4 Na+ [extracellular] + NH3 [cytosol] → Ca2+ [extracellular] + 4 Na+ [cytosol] + NH3 [extracellular] | several | - | SLC24A1 or SLC24A2 | - Closed in the default model.
Ca ATPase | ATP [cytosol] + Ca2+ [cytosol] + H2O [cytosol] → ADP [cytosol] + Ca2+ [extracellular] + H+ [extracellular] + Pi [cytosol] | several | 3.6.3.6 | ATP2B4 or ATP2B3 or ATP2B1 or ATP2B2 | 7876199, 8396145 Closed in the default model.
Transport of Homocarnosine | Ca2+ [cytosol] + H+ [extracellular] + homocarnosine [cytosol] → Ca2+ [extracellular] + H+ [cytosol] + homocarnosine [extracellular] | several | - | - | 24514908 Closed in the default model.
MAR07639 | D-aspartate [extracellular] + H+ [extracellular] + K+ [cytosol] + 3 Na+ [extracellular] → D-aspartate [cytosol] + H+ [cytosol] + K+ [extracellular] + 3 Na+ [cytosol] | several | - | SLC1A3 or SLC1A6 or SLC1A1 or SLC1A2 or SLC1A7 | - Closed in the default model.
MAR07640 | D-aspartate [cytosol] ⇌ D-aspartate [peroxisome] | several | - | - | -
D-Aspartate Transport, Extracellular | D-aspartate [cytosol] ⇌ D-aspartate [extracellular] | several | - | - | -
MAR07650 | ATP [cytosol] + estradiol-17beta 3-glucuronide [cytosol] + H2O [cytosol] → ADP [cytosol] + estradiol-17beta 3-glucuronide [extracellular] + H+ [cytosol] + Pi [cytosol] | several | - | ABCC4 | -
MAR07651 | estradiol-17beta 3-glucuronide [extracellular] + HCO3- [cytosol] → estradiol-17beta 3-glucuronide [cytosol] + HCO3- [extracellular] | several | - | SLCO1A2 or SLCO4A1 or SLCO1B3 or SLCO1B1 or SLCO1C1 | - Closed in the default model.
MAR07649 | estradiol-17beta 3-glucuronide [cytosol] ⇌ estradiol-17beta 3-glucuronide [endoplasmic reticulum] | several | - | SLCO1A2 or SLCO4A1 or SLCO1B3 or SLCO1B1 or SLCO1C1 | -
17Beta-Estradiol 3-Glucosiduronic Acid Transport by ABCa8 | ATP [cytosol] + estradiol-17beta 3-glucuronide [extracellular] + H2O [cytosol] → ADP [cytosol] + estradiol-17beta 3-glucuronide [cytosol] + H+ [cytosol] + Pi [cytosol] | several | - | ABCA8 | - Closed in the default model.
MAR07666 | biotin [extracellular] + H+ [extracellular] → biotin [cytosol] + H+ [cytosol] | several | - | SLC16A1 | - Closed in the default model.
MAR07665 | biotin [cytosol] → biotin [nucleus] | several | - | - | - Closed in the default model.
Release of Biotin Across the Basolatral Membrane | biotin [cytosol] → biotin [extracellular] | several | - | - | 1953660, 21749321 Closed in the default model.
MAR07667 | ATP [cytosol] + biotin [extracellular] + H2O [cytosol] + 2 Na+ [extracellular] → ADP [cytosol] + biotin [cytosol] + H+ [cytosol] + 2 Na+ [cytosol] + Pi [cytosol] | several | - | SLC5A6 | -
MAR09609 | biotin [extracellular] + 2 Na+ [extracellular] → biotin [cytosol] + 2 Na+ [cytosol] | several | - | SLC5A6 | -
Biotin Transport via Sodium Symport | ATP [cytosol] + biotin [extracellular] + H2O [cytosol] + Na+ [extracellular] → ADP [cytosol] + biotin [cytosol] + H+ [cytosol] + Na+ [cytosol] + Pi [cytosol] | several | - | SLC5A6 | 10329687, 10334869, 12646417, 15561972, 9516450
Biotin Uptake (Antiport) | biotin [extracellular] + H+ [cytosol] → biotin [cytosol] + H+ [extracellular] | several | - | SLC19A3 | 14770311, 15623830 Closed in the default model.
MAR08015 | vitamin D3 [cytosol] → vitamin D3 [extracellular] | several | - | - | -
MAR08076 | 2 HCO3- [cytosol] + Na+ [cytosol] → 2 HCO3- [extracellular] + Na+ [extracellular] | several | - | SLC4A7 or SLC4A4 or SLC4A9 or SLC4A5 | - Closed in the default model.
MAR08077 | 3 HCO3- [cytosol] + Na+ [cytosol] → 3 HCO3- [extracellular] + Na+ [extracellular] | several | - | SLC4A7 or SLC4A4 or SLC4A9 or SLC4A5 | - Closed in the default model.
MAR08364 | acetone [extracellular] + H+ [extracellular] → acetone [cytosol] + H+ [cytosol] | several | - | SLC16A7 or SLC16A3 or SLC16A1 | - Closed in the default model.
MAR08365 | acetone [cytosol] + H+ [inner mitochondria] → acetone [mitochondria] + H+ [mitochondria] | several | - | SLC16A1 | - Closed in the default model.
Free Diffusion | acetone [mitochondria] → acetone [extracellular] | several | - | - | 4358819
MAR08635 | bilirubin [extracellular] + HCO3- [cytosol] → bilirubin [cytosol] + HCO3- [extracellular] | several | - | SLCO1B1 | - Closed in the default model.
MAR08922 | 2 ATP [cytosol] + 2 H2O [cytosol] + 3 L-metanephrine [cytosol] → 2 ADP [cytosol] + 2 H+ [cytosol] + 3 L-metanephrine [extracellular] + 2 Pi [cytosol] | several | - | - | -
Transport of Metanephrine | L-metanephrine [extracellular] → L-metanephrine [cytosol] | several | - | - | 24870542 Closed in the default model.
Metanephrine Secretion via Secretory Vesicle (ATP Driven) | ATP [cytosol] + H2O [cytosol] + L-metanephrine [cytosol] → ADP [cytosol] + H+ [cytosol] + L-metanephrine [extracellular] + Pi [cytosol] | several | 1.1.1.37 | - | - Closed in the default model.
MAR08923 | ATP [cytosol] + H2O [cytosol] + phylloquinone [extracellular] → ADP [cytosol] + H+ [cytosol] + phylloquinone [cytosol] + Pi [cytosol] | several | - | - | - Closed in the default model.
Transport of Vitamin K into Lymph | phylloquinone [cytosol] → phylloquinone [extracellular] | several | - | - | 18841274 Closed in the default model.
MAR08929 | D-proline [extracellular] + H+ [extracellular] → D-proline [cytosol] + H+ [cytosol] | several | - | SLC36A1 | - Closed in the default model.
D-Proline Transport, Extracellular | D-proline [cytosol] → D-proline [extracellular] | several | - | - | - Closed in the default model.
MAR08932 | HCO3- [cytosol] + prostaglandin D2 [extracellular] → HCO3- [extracellular] + prostaglandin D2 [cytosol] | several | - | SLCO2A1 | - Closed in the default model.
MAR09178 | etiocholanolone [cytosol] ⇌ etiocholanolone [extracellular] | several | - | - | -
MAR09180 | D-ornithine [cytosol] → D-ornithine [extracellular] | several | - | - | - Closed in the default model.
Transport of Ornithine, Extracellular Space | D-ornithine [cytosol] + H+ [extracellular] ⇌ D-ornithine [extracellular] + H+ [cytosol] | several | - | - | 12807890
MAR09195 | creatinine [cytosol] ⇌ creatinine [extracellular] | several | - | SLC22A2 | -
MAR09619 | creatinine [extracellular] + H+ [extracellular] → creatinine [cytosol] + H+ [cytosol] | several | - | SLC47A1 or SLC47A2 | - Closed in the default model.
MAR09649 | coproporphyrin I [cytosol] ⇌ coproporphyrin I [extracellular] | several | - | - | -
Transport by OATP1B Carriers into Extracellular Space | coproporphyrin I [extracellular] + HCO3- [cytosol] → coproporphyrin I [cytosol] + HCO3- [extracellular] | several | - | SLCO1B3 or SLCO1B1 | 26383540 Closed in the default model.
Transport by Atb Binding Cassette Transporter ABCc2 into Extracellular Space | ATP [cytosol] + coproporphyrin I [cytosol] + H2O [cytosol] → ADP [cytosol] + coproporphyrin I [extracellular] + H+ [cytosol] + Pi [cytosol] | several | 3.6.3.44 | ABCC2 | 19656454 Closed in the default model.
MAR09650 | coproporphyrin III [cytosol] ⇌ coproporphyrin III [extracellular] | several | - | - | -
Transport by OATP1B Carriers into Extracellular Space | coproporphyrin III [extracellular] + HCO3- [cytosol] → coproporphyrin III [cytosol] + HCO3- [extracellular] | several | 3.6.3.44 | SLCO1B3 or SLCO1B1 or SLCO2B1 | 26383540 Closed in the default model.
Transport by Atb Binding Cassette Transporter ABCc2 into Extracellular Space | ATP [cytosol] + coproporphyrin III [cytosol] + H2O [cytosol] → ADP [cytosol] + coproporphyrin III [extracellular] + H+ [cytosol] + Pi [cytosol] | several | - | ABCC2 or ABCB6 | 19656454, 25573285 Closed in the default model.
MAR02116 | vitamin D3 [cytosol] + H+ [inner mitochondria] → H+ [mitochondria] + vitamin D3 [mitochondria] | several | - | FOSL1 | - Closed in the default model.
Vitamin D3 Transport from Mitochondria | vitamin D3 [mitochondria] → vitamin D3 [cytosol] | several | - | - | - Closed in the default model.
Vitamin D3 Transport in Mitochondria | vitamin D3 [cytosol] → vitamin D3 [mitochondria] | several | - | - | - Closed in the default model.
MAR02127 | calcitriol [cytosol] ⇌ calcitriol [mitochondria] | several | - | - | -
MAR02141 | calcitriol + H+ + NADPH + O2 → calcitetrol + H2O + NADP+ | mitochondria | 1.14.13.126 | CYP24A1 | -
MAR04743 | 5-aminolevulinate [cytosol] → 5-aminolevulinate [mitochondria] | several | - | - | - Closed in the default model.
MAR06332 | ATP [mitochondria] + dADP [cytosol] → ATP [cytosol] + dADP [mitochondria] | several | - | SLC25A19 | 14598172 Closed in the default model.
MAR07804 | dADP [mitochondria] + dCDP [cytosol] → dADP [cytosol] + dCDP [mitochondria] | several | - | SLC25A19 | - Closed in the default model.
MAR06335 | ADP [mitochondria] + dADP [cytosol] → ADP [cytosol] + dADP [mitochondria] | several | - | SLC25A19 | 14598172 Closed in the default model.
MAR07806 | dADP [mitochondria] + dGDP [cytosol] → dADP [cytosol] + dGDP [mitochondria] | several | - | SLC25A19 | - Closed in the default model.
MAR07812 | dADP [cytosol] + dUDP [mitochondria] → dADP [mitochondria] + dUDP [cytosol] | several | - | SLC25A19 | - Closed in the default model.
MAR07831 | dADP [mitochondria] + dUTP [cytosol] → dADP [cytosol] + dUTP [mitochondria] | several | - | SLC25A19 | - Closed in the default model.
MAR07820 | dADP [cytosol] + dTDP [mitochondria] → dADP [mitochondria] + dTDP [cytosol] | several | - | SLC25A19 | - Closed in the default model.
MAR07838 | dADP [mitochondria] + dTTP [cytosol] → dADP [cytosol] + dTTP [mitochondria] | several | - | SLC25A19 | - Closed in the default model.
MAR07844 | dADP [mitochondria] + dCTP [cytosol] → dADP [cytosol] + dCTP [mitochondria] | several | - | SLC25A19 | - Closed in the default model.
MAR07847 | dADP [mitochondria] + dGTP [cytosol] → dADP [cytosol] + dGTP [mitochondria] | several | - | SLC25A19 | - Closed in the default model.
MAR07854 | dADP [mitochondria] + dATP [cytosol] → dADP [cytosol] + dATP [mitochondria] | several | - | SLC25A19 | - Closed in the default model.
MAR07808 | dTDP [cytosol] + dUDP [mitochondria] → dTDP [mitochondria] + dUDP [cytosol] | several | - | SLC25A19 | - Closed in the default model.
MAR07818 | dGDP [cytosol] + dTDP [mitochondria] → dGDP [mitochondria] + dTDP [cytosol] | several | - | SLC25A19 | - Closed in the default model.
MAR07829 | dGDP [mitochondria] + dUTP [cytosol] → dGDP [cytosol] + dUTP [mitochondria] | several | - | SLC25A19 | - Closed in the default model.
MAR06333 | ATP [mitochondria] + dGDP [cytosol] → ATP [cytosol] + dGDP [mitochondria] | several | - | SLC25A19 | 14598172 Closed in the default model.
MAR07837 | dGDP [mitochondria] + dTTP [cytosol] → dGDP [cytosol] + dTTP [mitochondria] | several | - | SLC25A19 | - Closed in the default model.
MAR06336 | ADP [mitochondria] + dGDP [cytosol] → ADP [cytosol] + dGDP [mitochondria] | several | - | SLC25A19 | 14598172 Closed in the default model.
MAR07843 | dCTP [cytosol] + dGDP [mitochondria] → dCTP [mitochondria] + dGDP [cytosol] | several | - | SLC25A19 | - Closed in the default model.
MAR07810 | dGDP [cytosol] + dUDP [mitochondria] → dGDP [mitochondria] + dUDP [cytosol] | several | - | SLC25A19 | - Closed in the default model.
MAR07851 | dGDP [mitochondria] + dGTP [cytosol] → dGDP [cytosol] + dGTP [mitochondria] | several | - | SLC25A19 | - Closed in the default model.
MAR07824 | dCDP [mitochondria] + dGDP [cytosol] → dCDP [cytosol] + dGDP [mitochondria] | several | - | SLC25A19 | - Closed in the default model.
MAR07814 | dCDP [cytosol] + dUDP [mitochondria] → dCDP [mitochondria] + dUDP [cytosol] | several | - | SLC25A19 | - Closed in the default model.
MAR07830 | dATP [cytosol] + dCDP [mitochondria] → dATP [mitochondria] + dCDP [cytosol] | several | - | SLC25A19 | - Closed in the default model.
MAR07822 | dCDP [cytosol] + dTDP [mitochondria] → dCDP [mitochondria] + dTDP [cytosol] | several | - | SLC25A19 | - Closed in the default model.
MAR07832 | dCDP [mitochondria] + dUTP [cytosol] → dCDP [cytosol] + dUTP [mitochondria] | several | - | SLC25A19 | - Closed in the default model.
MAR07825 | ADP [mitochondria] + dCDP [cytosol] → ADP [cytosol] + dCDP [mitochondria] | several | - | SLC25A19 | - Closed in the default model.
MAR07840 | dCDP [mitochondria] + dTTP [cytosol] → dCDP [cytosol] + dTTP [mitochondria] | several | - | SLC25A19 | - Closed in the default model.
MAR07826 | ATP [mitochondria] + dCDP [cytosol] → ATP [cytosol] + dCDP [mitochondria] | several | - | SLC25A19 | - Closed in the default model.
MAR07841 | dCDP [mitochondria] + dCTP [cytosol] → dCDP [cytosol] + dCTP [mitochondria] | several | - | SLC25A19 | - Closed in the default model.
MAR07852 | dCDP [mitochondria] + dGTP [cytosol] → dCDP [cytosol] + dGTP [mitochondria] | several | - | SLC25A19 | - Closed in the default model.
MAR07815 | ATP [mitochondria] + dTDP [cytosol] → ATP [cytosol] + dTDP [mitochondria] | several | - | SLC25A19 | - Closed in the default model.
MAR07827 | dTDP [mitochondria] + dUTP [cytosol] → dTDP [cytosol] + dUTP [mitochondria] | several | - | SLC25A19 | - Closed in the default model.
MAR07816 | ADP [mitochondria] + dTDP [cytosol] → ADP [cytosol] + dTDP [mitochondria] | several | - | SLC25A19 | - Closed in the default model.
MAR07836 | dTDP [mitochondria] + dTTP [cytosol] → dTDP [cytosol] + dTTP [mitochondria] | several | - | SLC25A19 | - Closed in the default model.
MAR07856 | dTDP [cytosol] → dTDP [nucleus] | several | - | - | - Closed in the default model.
MAR07848 | dATP [cytosol] + dTDP [mitochondria] → dATP [mitochondria] + dTDP [cytosol] | several | - | SLC25A19 | - Closed in the default model.
MAR07850 | dGTP [cytosol] + dTDP [mitochondria] → dGTP [mitochondria] + dTDP [cytosol] | several | - | SLC25A19 | -
MAR06334 | ATP [mitochondria] + dUDP [cytosol] → ATP [cytosol] + dUDP [mitochondria] | several | - | SLC25A19 | 14598172
MAR07828 | dUDP [mitochondria] + dUTP [cytosol] → dUDP [cytosol] + dUTP [mitochondria] | several | - | SLC25A19 | - Closed in the default model.
MAR06337 | ADP [mitochondria] + dUDP [cytosol] → ADP [cytosol] + dUDP [mitochondria] | several | - | SLC25A19 | 14598172 Closed in the default model.
MAR07835 | dTTP [cytosol] + dUDP [mitochondria] → dTTP [mitochondria] + dUDP [cytosol] | several | - | SLC25A19 | - Closed in the default model.
MAR07858 | dUDP [cytosol] ⇌ dUDP [nucleus] | several | - | - | -
MAR07839 | dATP [cytosol] + dUDP [mitochondria] → dATP [mitochondria] + dUDP [cytosol] | several | - | SLC25A19 | - Closed in the default model.
MAR07842 | dCTP [cytosol] + dUDP [mitochondria] → dCTP [mitochondria] + dUDP [cytosol] | several | - | SLC25A19 | - Closed in the default model.
MAR07849 | dGTP [cytosol] + dUDP [mitochondria] → dGTP [mitochondria] + dUDP [cytosol] | several | - | SLC25A19 | - Closed in the default model.
MAR07853 | dATP [cytosol] + dGDP [mitochondria] → dATP [mitochondria] + dGDP [cytosol] | several | - | SLC25A19 | - Closed in the default model.
MAR09179 | D-ornithine [cytosol] → D-ornithine [peroxisome] | several | - | - | - Closed in the default model.
Transport of Ornithine, Peroxisomal | D-ornithine [peroxisome] + H+ [cytosol] ⇌ D-ornithine [cytosol] + H+ [peroxisome] | several | - | - | 12807890
MAR05424 | N-acetylneuraminate [cytosol] ⇌ N-acetylneuraminate [nucleus] | several | - | - | -
MAR08828 | PI pool [cytosol] ⇌ PI pool [nucleus] | several | - | - | -
MAR08894 | GMP [cytosol] → GMP [nucleus] | several | - | - | - Closed in the default model.
MAR07196 | H+ [cytosol] + N-acetylneuraminate [cytosol] ⇌ H+ [lysosome] + N-acetylneuraminate [lysosome] | several | - | SLC17A5 | -
MAR07727 | GMP [cytosol] ⇌ GMP [lysosome] | several | - | - | -
MAR07331 | GMP [cytosol] ⇌ GMP [Golgi apparatus] | several | - | - | -
MAR07733 | GDP-L-fucose [cytosol] + GMP [Golgi apparatus] ⇌ GDP-L-fucose [Golgi apparatus] + GMP [cytosol] | several | - | SLC35C1 | -
MAR01672 | 7alpha-hydroxycholest-4-en-3-one [cytosol] ⇌ 7alpha-hydroxycholest-4-en-3-one [endoplasmic reticulum] | several | - | - | 12543708
Active Transport | 7alpha-hydroxycholest-4-en-3-one [endoplasmic reticulum] + ATP [endoplasmic reticulum] + H2O [endoplasmic reticulum] → 7alpha-hydroxycholest-4-en-3-one [cytosol] + ADP [endoplasmic reticulum] + H+ [endoplasmic reticulum] + Pi [endoplasmic reticulum] | several | - | - | 12543708 Closed in the default model.
Transport of 7Alpha-Hydroxycholest-4-En-3-One, Active Transport | 7alpha-hydroxycholest-4-en-3-one [cytosol] + ATP [cytosol] + H2O [cytosol] → ADP [cytosol] + H+ [cytosol] + Pi [cytosol] + 7alpha-hydroxycholest-4-en-3-one [extracellular] | several | - | ABCB11 or ABCC3 or ABCC11 | 19498215 Closed in the default model.
Transport of 7Alpha-Hydroxycholest-4-En-3-One, Sodium Symport | 7alpha-hydroxycholest-4-en-3-one [cytosol] + Na+ [cytosol] ⇌ Na+ [extracellular] + 7alpha-hydroxycholest-4-en-3-one [extracellular] | several | - | SLC10A1 | 19498215
MAR05203 | apoB100 [cytosol] → apoB100 [endoplasmic reticulum] | several | - | - | 12006608 Closed in the default model.
MAR05211 | apoE [cytosol] → apoE [endoplasmic reticulum] | several | - | - | 12006608 Closed in the default model.
MAR09177 | etiocholanolone [cytosol] ⇌ etiocholanolone [endoplasmic reticulum] | several | - | - | -
Transport of 3Alpha-Hydroxy-5Beta-Androstan-17-One, Endoplasmatic Reticulum | ATP [cytosol] + etiocholanolone [endoplasmic reticulum] + H2O [cytosol] → ADP [cytosol] + etiocholanolone [cytosol] + H+ [cytosol] + Pi [cytosol] | several | - | - | 15290871 Closed in the default model.
Transport of 3Alpha-Hydroxy-5Beta-Androstan-17-One, Extracellular | ATP [cytosol] + etiocholanolone [cytosol] + H2O [cytosol] → ADP [cytosol] + etiocholanolone [extracellular] + H+ [cytosol] + Pi [cytosol] | several | - | ABCB1 | 15290871
Transport of Pristanoyl Coenzyme A, Peroxisomal | Pristanoyl Coenzyme A [peroxisome] ⇌ Pristanoyl Coenzyme A [cytosol] | several | - | - | -
Transport of Pristanoylcoa from Cytosol to Peroxisomes. | ATP [cytosol] + H2O [cytosol] + Pristanoyl Coenzyme A [cytosol] → ADP [cytosol] + H+ [cytosol] + Pi [cytosol] + Pristanoyl Coenzyme A [peroxisome] | several | - | ABCD3 | 11356164
Phosphatidylserine Flippase | ATP [cytosol] + H2O [cytosol] + PS-LD pool [extracellular] → ADP [cytosol] + H+ [cytosol] + Pi [cytosol] + PS-LD pool [cytosol] | several | - | ATP8A1 or ATP10A | 10198212, 10856717, 11353404
Phosphatidylserine Flippase | ATP [cytosol] + H2O [cytosol] + PS-LD pool [cytosol] → ADP [cytosol] + H+ [cytosol] + Pi [cytosol] + PS-LD pool [mitochondria] | several | - | ATP8A1 or ATP10A | 10198212, 10856717, 11353404
Transport of Phosphatidylserine | PS-LD pool [extracellular] ⇌ PS-LD pool [cytosol] | several | 2.7.8.8 | - | -
Phosphatidylserine Transport by ABCa1 | ATP [cytosol] + H2O [cytosol] + PS-LD pool [cytosol] → ADP [cytosol] + H+ [cytosol] + Pi [cytosol] + PS-LD pool [extracellular] | several | - | ABCA1 | - Closed in the default model.
Cholesterol Ester Transporter | cholesterol-ester pool [extracellular] ⇌ cholesterol-ester pool [cytosol] | several | - | - | 12840657
Transport of Cholesterol Ester | cholesterol-ester pool [cytosol] → cholesterol-ester pool [extracellular] | several | - | - | - Closed in the default model.
Free Diffusion | HCO3- [cytosol] → HCO3- [mitochondria] | several | - | - | 911815 Closed in the default model.
Release of B12 by SIMPle Diffusion | cobamide-coenzyme [cytosol] → cobamide-coenzyme [extracellular] | several | - | - | - Closed in the default model.
Transport of Adenosylcobalamin into the Intestine | cobamide-coenzyme [extracellular] → cobamide-coenzyme [cytosol] | several | - | CUBN and CBLIF and AMN | 19832808 Closed in the default model.
Transport of Glycylproline by the Apical Pept1 Amino Acid Transporters | H+ [extracellular] + Glycylproline [extracellular] → H+ [cytosol] + Glycylproline [cytosol] | several | - | SLC15A1 | 7858848, 14965252, 14977407, 10330047 Closed in the default model.
Transport of Glycylproline | Glycylproline [cytosol] ⇌ Glycylproline [extracellular] | several | - | - | 24870542
Transport of Leucylleucine by the Apical Pept1 Amino Acid Transporters | H+ [extracellular] + Leucylleucine [extracellular] → H+ [cytosol] + Leucylleucine [cytosol] | several | - | SLC15A1 | 7858848, 14965252, 14977407, 10330047 Closed in the default model.
Transport of Leucylleucine, Reversible | Leucylleucine [cytosol] ⇌ Leucylleucine [extracellular] | several | - | - | 24870542
Transport of Prolylglycine by the Apical Pept1 Amino Acid Transporters | H+ [extracellular] + L-Prolinylglycine [extracellular] → H+ [cytosol] + L-Prolinylglycine [cytosol] | several | - | SLC15A1 | 7858848, 14965252, 14977407, 10330047 Closed in the default model.
Transport of Prolylglycine | L-Prolinylglycine [cytosol] ⇌ L-Prolinylglycine [extracellular] | several | - | - | 24870542
Vitamin Transport by ABCa4 | ATP [cytosol] + H2O [cytosol] + retinal [extracellular] → ADP [cytosol] + H+ [cytosol] + Pi [cytosol] + retinal [cytosol] | several | - | ABCA4 | - Closed in the default model.
Transport of Retinal | retinal [cytosol] ⇌ retinal [extracellular] | several | - | - | 24870542
Transport of O-Propanoylcarnitine | Na+ [cytosol] + O-propanoylcarnitine [cytosol] → Na+ [extracellular] + O-propanoylcarnitine [extracellular] | several | - | SLC22A5 | -
Transport of O-Propanoylcarnitine | O-propanoylcarnitine [extracellular] → O-propanoylcarnitine [cytosol] | several | - | - | - Closed in the default model.
Transport of O-Propanoylcarnitine, Sodium Symport | O-propanoylcarnitine [cytosol] → O-propanoylcarnitine [extracellular] | several | - | - | - Closed in the default model.
Transport of 6Z,9Z-Octadecadienoylcarnitine | (6Z,9Z)-octadecadienoylcarnitine [cytosol] + Na+ [cytosol] → Na+ [extracellular] + (6Z,9Z)-octadecadienoylcarnitine [extracellular] | several | - | SLC22A5 | - Closed in the default model.
Transport of 6Z,9Z-Octadecadienoylcarnitine | (6Z,9Z)-octadecadienoylcarnitine [extracellular] → (6Z,9Z)-octadecadienoylcarnitine [cytosol] | several | - | - | - Closed in the default model.
Transport of L-Oleoylcarnitine | Na+ [cytosol] + octadecenoylcarnitine(5) [cytosol] → Na+ [extracellular] + octadecenoylcarnitine(5) [extracellular] | several | - | SLC22A5 | -
Transport of L-Oleoylcarnitine | octadecenoylcarnitine(5) [extracellular] → octadecenoylcarnitine(5) [cytosol] | several | - | - | - Closed in the default model.
Transport of O-Octadecanoyl-R-Carnitine | Na+ [cytosol] + stearoylcarnitine [cytosol] → Na+ [extracellular] + stearoylcarnitine [extracellular] | several | - | SLC22A5 | - Closed in the default model.
Transport of O-Octadecanoyl-R-Carnitine | stearoylcarnitine [extracellular] ⇌ stearoylcarnitine [cytosol] | several | - | - | -
Transport of Palmitoleoyl-Carnitine | Na+ [cytosol] + palmitoleoyl-carnitine [cytosol] → Na+ [extracellular] + palmitoleoyl-carnitine [extracellular] | several | - | SLC22A5 | - Closed in the default model.
Transport of Palmitoleoyl-Carnitine | palmitoleoyl-carnitine [extracellular] → palmitoleoyl-carnitine [cytosol] | several | - | - | - Closed in the default model.
Transport of Elaidic Carnitine, Sodium Symport | (9E)-octadecenoylcarnitine [cytosol] + Na+ [cytosol] → Na+ [extracellular] + (9E)-octadecenoylcarnitine [extracellular] | several | 3.1.1.4 | - | - Closed in the default model.
Transport of Elaidic Carnitine | (9E)-octadecenoylcarnitine [extracellular] → (9E)-octadecenoylcarnitine [cytosol] | several | - | - | - Closed in the default model.